# De Novo Triacylglycerol Biosynthesis TG(18:0/20:0/20:3(8Z,11Z,14Z)) (SMP0089967, PW090987)

Organism: Rattus norvegicus
Category: Metabolic

## Summary
A triglyceride (TG, triacylglycerol, TAG, or triacylglyceride) is an ester derived from glycerol and three fatty acids. Triglycerides are the main constituents of body fat in humans and other animals, as well as vegetable fat. They are also present in the blood to enable the bidirectional transference of adipose fat and blood glucose from the liver, and are a major component of human skin oils (Wikipedia). De novo biosynthesis of triglycerides is also known as the phosphatidic acid pathway, and it is mainly associated with the liver and adipose tissue. All membrane-localized enzymes are coloured dark green in the image. First, dihydroxyacetone phosphate (or glycerone phosphate) from glycolysis is used by the cytosolic enzyme glycerol-3-phosphate dehydrogenase [NAD(+)] to synthesize sn-glycerol 3-phosphate. Second, the mitochondrial outer membrane enzyme glycerol-3-phosphate acyltransferase esterifies an acyl-group to the sn-1 position of sn-glycerol 3-phosphate to form 1-acyl-sn-glycerol 3-phosphate (lysophosphatidic acid or LPA). The next three steps are localized to the endoplasmic reticulum membrane. The enzyme 1-acyl-sn-glycerol-3-phosphate acyltransferase converts LPA into phosphatidic acid (1,2-diacyl-sn-glycerol 3-phosphate) by esterifying an acyl-group to the sn-2 position of the glycerol backbone. Next, magnesium-dependent phosphatidate phosphatase catalyzes the conversion of phosphatidic acid into diacylglycerol. Last, the enzyme diacylglycerol O-acyltransferase synthesizes triacylglycerol from diacylglycerol and a fatty acyl-CoA.

## Reactions
1. NADH + Dihydroxyacetone phosphate + Hydrogen Ion => NAD + Glycerol 3-phosphate; catalysed by Glycerol-3-phosphate dehydrogenase [NAD(+)], cytoplasmic (Gpd1l)
2. Stearoyl-CoA + Glycerol 3-phosphate => Coenzyme A + LPA(18:0/0:0); catalysed by Glycerol-3-phosphate acyltransferase 2, mitochondrial (Gpat2)
3. Transport: LPA(18:0/0:0) [Mitochondrial Outer Membrane] => LPA(18:0/0:0) [Endoplasmic Reticulum Membrane]
4. Eicosanoyl-CoA + LPA(18:0/0:0) => Coenzyme A + PA(18:0/20:0); catalysed by 1-acylglycerol-3-phosphate O-acyltransferase 1
5. PA(18:0/20:0) + Water => DG(18:0/20:0/0:0) + Phosphate; catalysed by Lipin 2
6. Dihomo-gamma-Linolenoyl-CoA + DG(18:0/20:0/0:0) => Coenzyme A + TG(18:0/20:0/20:3(8Z,11Z,14Z)); catalysed by Diacylglycerol O-acyltransferase (Dgat1)

## Linked pathways
Glycolysis via Dihydroxyacetone phosphate

## Proteins
Glycerol-3-phosphate dehydrogenase [NAD(+)] (Gpd1l, D3ZAP9); Glycerol-3-phosphate acyltransferase 2, mitochondrial (Gpat2, D3ZI76); 1-acylglycerol-3-phosphate O-acyltransferase 1; Lipin 2; Diacylglycerol O-acyltransferase 1 (Dgat1, Q9ERM3)

## Metabolites
Coenzyme A; DG(18:0/20:0/0:0); Dihomo-gamma-Linolenoyl-CoA; Dihydroxyacetone phosphate; Eicosanoyl-CoA; Glycerol 3-phosphate; Hydrogen Ion; LPA(18:0/0:0); NAD; NADH; PA(18:0/20:0); Phosphate; Stearoyl-CoA; TG(18:0/20:0/20:3(8Z,11Z,14Z)); Water